Pyruvate metabolism in Paenibacillus polymyxa (strain SC2)
Subsystem of Path2Models BMID000000140438, a genome-scale metabolic model of Paenibacillus polymyxa (strain SC2). It holds 42 reactions and 74 genes.
The model assigns no subsystems; reactions are grouped by the KEGG pathway of their KEGG reaction, so a group may be only a fragment of its pathway. Arrows are two-way because the pipeline did not curate directions.

1. Acetyl-CoA:acetyl-CoA C-acetyltransferase, EC 2.3.1.16, 2.3.1.9
   CoA + acetoacetyl-CoA(4-) <-> 2 acetyl-CoA(4-)  (intracellular)
   Genes: PPSC2_c1256

2. acetyl-CoA:enzyme N6-(dihydrolipoyl)lysine S-acetyltransferase, EC 2.3.1.12
   dihydrolipoylprotein + acetyl-CoA(4-) <-> CoA + [Dihydrolipoyllysine-residue acetyltransferase] S-acetyldihydrolipoyllysine  (intracellular)
   Genes: PPSC2_c2887 or PPSC2_c0668 or PPSC2_c2886 or PPSC2_c2888 or PPSC2_c2889 or PPSC2_c3200 or PPSC2_c3173 or PPSC2_c3174

3. R03270, EC 1.2.4.1
   H(+) + [Dihydrolipoyllysine-residue acetyltransferase] S-acetyldihydrolipoyllysine + Thiamine diphosphate <-> 2-Hydroxyethyl-ThPP + Enzyme N6-(lipoyl)lysine  (intracellular)
   Genes: PPSC2_c2888 or PPSC2_c2889 or PPSC2_c0668 or PPSC2_c2886 or PPSC2_c2887 or PPSC2_c3200 or PPSC2_c3173 or PPSC2_c3174

4. pyruvate:thiamin diphosphate acetaldehydetransferase (decarboxylating), EC 1.2.4.1, 2.2.1.6, 4.1.1.1
   H(+) + H(+) + pyruvate + Thiamine diphosphate <-> CO(2) + 2-Hydroxyethyl-ThPP  (intracellular)
   Genes: PPSC2_c2888 or PPSC2_c2889 or PPSC2_c0083 or PPSC2_c1472 or PPSC2_c1473 or PPSC2_c2282 or PPSC2_c0668 or PPSC2_c2886 or PPSC2_c2887 or PPSC2_c3200 or PPSC2_c3173 or PPSC2_c3174 or MetaCyc_GBY1_2373_MONOMER or MetaCyc_GBY1_2981_MONOMER or MetaCyc_GBY1_2982_MONOMER

5. pyruvate:ferredoxin 2-oxidoreductase (CoA-acetylating), EC 1.2.7.-, 1.2.7.1
   H(+) + CO(2) + reduced ferredoxin + acetyl-CoA(4-) <-> CoA + oxidized ferredoxin + pyruvate  (intracellular)
   Genes: PPSC2_c3173 or PPSC2_c3174 or PPSC2_c0668 or PPSC2_c2886 or PPSC2_c2887 or PPSC2_c2888 or PPSC2_c2889 or PPSC2_c3200 or PPSC2_c3255

6. (S)-Lactate:NAD+ oxidoreductase, EC 1.1.1.27
   H(+) + NADH(2-) + pyruvate <-> (S)-lactate + NAD(+)  (intracellular)
   Genes: PPSC2_c0485 or PPSC2_c2820 or MetaCyc_GBY1_533_MONOMER or MetaCyc_GBY1_581_MONOMER or MetaCyc_GBY1_2913_MONOMER

7. (S)-Lactate:ferricytochrome-c 2-oxidoreductase, EC 1.1.2.3
   2 H(+) + pyruvate + 2 ferrocytochrome c <-> (S)-lactate + 2 ferricytochrome c  (intracellular)
   Genes: PPSC2_c0485 or PPSC2_c2820

8. (S)-Lactate:oxaloacetate oxidoreductase, EC 1.1.99.7
   pyruvate + (S)-malate <-> (S)-lactate + oxaloacetate  (intracellular)
   Genes: PPSC2_c0485 or PPSC2_c2820

9. (S)-lactaldehyde:NAD+ oxidoreductase, EC 1.2.1.-, 1.2.1.21, 1.2.1.22
   H2O + (S)-lactaldehyde + NAD(+) <-> 2 H(+) + NADH(2-) + (S)-lactate  (intracellular)

10. enzyme N6-(dihydrolipoyl)lysine:NAD+ oxidoreductase, EC 1.8.1.4
   H(+) + NADH(2-) + Enzyme N6-(lipoyl)lysine <-> dihydrolipoylprotein + NAD(+)  (intracellular)
   Genes: PPSC2_c0668 or PPSC2_c2886 or PPSC2_c3200 or PPSC2_c1449 or PPSC2_c1450 or PPSC2_c3197 or PPSC2_c3198 or PPSC2_c3199 or PPSC2_c2887 or PPSC2_c2888 or PPSC2_c2889 or PPSC2_c3173 or PPSC2_c3174

11. (S)-malate:NAD+ oxidoreductase, EC 1.1.1.299, 1.1.1.37, 1.1.1.38
   H(+) + NADH(2-) + oxaloacetate <-> NAD(+) + (S)-malate  (intracellular)
   Genes: PPSC2_c1757 or MetaCyc_GBY1_1840_MONOMER

12. (S)-malate hydro-lyase (fumarate-forming), EC 4.2.1.2
   H2O + fumarate(2-) <-> (S)-malate  (intracellular)
   Genes: PPSC2_c2801 or MetaCyc_GBY1_2894_MONOMER

13. (S)-malate:NAD+ oxidoreductase (decarboxylating), EC 1.1.1.38, 1.1.1.39, 1.1.1.40, 4.1.1.3
   NAD(+) + (S)-malate <-> NADH(2-) + CO(2) + pyruvate  (intracellular)
   Genes: PPSC2_c1401 or PPSC2_c3366 or PPSC2_c3633 or PPSC2_c4210 or MetaCyc_GBY1_1482_MONOMER or MetaCyc_GBY1_3730_MONOMER or MetaCyc_GBY1_4322_MONOMER

14. phosphate:oxaloacetate carboxy-lyase (adding phosphate;phosphoenolpyruvate-forming), EC 4.1.1.31
   H(+) + oxaloacetate + phosphate <-> CO(2) + H2O + phosphoenolpyruvate  (intracellular)
   Genes: PPSC2_c4731

15. pyruvate:ubiquinone oxidoreductase, EC 1.2.5.1
   H2O + pyruvate + Ubiquinone <-> CO(2) + acetate + Ubiquinol  (intracellular)
   Genes: PPSC2_c2286

16. ATP:acetate phosphotransferase, EC 2.7.2.1, 2.7.2.15
   acetyl phosphate(2-) + ADP <-> acetate + ATP  (intracellular)
   Genes: PPSC2_c3071 or MetaCyc_GBY1_3164_MONOMER

17. ATP:acetate adenylyltransferase, EC 6.2.1.1
   H(+) + acetate + ATP <-> diphosphate(3-) + acetyl AMP  (intracellular)
   Genes: PPSC2_c2537 or PPSC2_c3333

18. acetyl adenylate:CoA acetyltransferase, EC 6.2.1.1
   H(+) + AMP + acetyl-CoA(4-) <-> CoA + acetyl AMP  (intracellular)
   Genes: PPSC2_c2537 or PPSC2_c3333

19. diphosphate:acetate phosphotransferase, EC 2.7.2.12
   acetyl phosphate(2-) + phosphate <-> diphosphate(3-) + acetate  (intracellular)
   Genes: PPSC2_c3071

20. Acetate:CoA ligase (ADP-forming), EC 6.2.1.13
   CoA + acetate + ATP <-> acetyl-CoA(4-) + ADP + phosphate  (intracellular)
   Genes: PPSC2_c2537 or PPSC2_c3333

21. acetyl-CoA:3-methyl-2-oxobutanoate C-acetyltransferase (thioester-hydrolysing, carboxymethyl-forming), EC 2.3.3.13, 4.1.3.12
   H2O + acetyl-CoA(4-) + 3-methyl-2-oxobutanoate <-> H(+) + CoA + (2S)-2-isopropylmalate(2-)  (intracellular)
   Genes: PPSC2_c1475 or PPSC2_c1914 or MetaCyc_GBY1_1557_MONOMER or MetaCyc_GBY1_2000_MONOMER

22. acetaldehyde:NAD+ oxidoreductase (CoA-acetylating), EC 1.2.1.10
   H(+) + NADH(2-) + acetyl-CoA(4-) <-> CoA + acetaldehyde + NAD(+)  (intracellular)
   Genes: PPSC2_c3256 or MetaCyc_GBY1_85_MONOMER or MetaCyc_GBY1_802_MONOMER

23. Acetaldehyde:NADP+ oxidoreductase, EC 1.2.1.3, 1.2.1.4, 1.2.1.5
   H2O + NADP(+) + acetaldehyde <-> 2 H(+) + acetate + NADPH  (intracellular)

24. Acetaldehyde:NAD+ oxidoreductase, EC 1.17.1.4, 1.2.1.18, 1.2.1.19, 1.2.1.21, 1.2.1.22, 1.2.1.24, 1.2.1.28, 1.2.1.3, 1.2.1.31, 1.2.1.32, 1.2.1.36, 1.2.1.39, 1.2.1.41, 1.2.1.46, 1.2.1.47, 1.2.1.48, 1.2.1.5, 1.2.1.69, 1.2.1.8, 1.5.1.12
   H2O + acetaldehyde + NAD(+) <-> 2 H(+) + NADH(2-) + acetate  (intracellular)
   Genes: MetaCyc_GBY1_85_MONOMER or MetaCyc_GBY1_802_MONOMER

25. (R)-Lactate:NAD+ oxidoreductase, EC 1.1.1.28
   H(+) + NADH(2-) + pyruvate <-> (R)-lactate + NAD(+)  (intracellular)
   Genes: PPSC2_c5290 or MetaCyc_GBY1_5440_MONOMER

26. (R)-S-Lactoylglutathione hydrolase, EC 3.1.2.6
   H(+) + (R)-lactate + glutathione <-> (R)-S-lactoylglutathionate(1-) + H2O  (intracellular)
   Genes: PPSC2_c3401

27. (R)-S-Lactoylglutathione methylglyoxal-lyase (isomerizing), EC 4.4.1.5
   methylglyoxal + glutathione <-> (R)-S-lactoylglutathionate(1-)  (intracellular)
   Genes: MetaCyc_GBY1_2887_MONOMER

28. acetyl-CoA:phosphate acetyltransferase, EC 2.3.1.8
   CoA + acetyl phosphate(2-) <-> acetyl-CoA(4-) + phosphate  (intracellular)
   Genes: PPSC2_c2179 or MetaCyc_GBY1_2267_MONOMER

29. Acetyl-CoA:formate C-acetyltransferase, EC 1.97.1.4, 2.3.1.54
   CoA + pyruvate <-> acetyl-CoA(4-) + formate  (intracellular)
   Genes: PPSC2_c3255 or PPSC2_c0668 or PPSC2_c2886 or PPSC2_c2887 or PPSC2_c2888 or PPSC2_c2889 or PPSC2_c3173 or PPSC2_c3174 or PPSC2_c3200 or MetaCyc_GBY1_3348_MONOMER

30. Acetyl-CoA:carbon-dioxide ligase (ADP-forming), EC 6.4.1.2
   H(+) + malonyl-CoA(5-) + ADP + phosphate <-> acetyl-CoA(4-) + ATP + bicarbonate  (intracellular)
   Genes: PPSC2_c1743 or PPSC2_c1744 or PPSC2_c3228 or PPSC2_c3229

31. Pyruvate:carbon-dioxide ligase (ADP-forming), EC 6.4.1.1
   pyruvate + ATP + bicarbonate <-> H(+) + oxaloacetate + ADP + phosphate  (intracellular)
   Genes: MetaCyc_GBY1_3321_MONOMER

32. (S)-Malate:(acceptor) oxidoreductase, EC 1.1.5.4, 1.1.99.16
   H(+) + FAD + (S)-malate <-> H(+) + FADH2 + oxaloacetate  (intracellular)
   Genes: PPSC2_c5378

33. ATP:oxaloacetate carboxy-lyase (transphosphorylating;phosphoenolpyruvate-forming), EC 4.1.1.49
   CO(2) + ADP + phosphoenolpyruvate <-> ATP + oxaloacetate  (intracellular)
   Genes: PPSC2_c4731 or MetaCyc_GBY1_4861_MONOMER

34. GTP:oxaloacetate carboxy-lyase (adding GTP;phosphoenolpyruvate-forming), EC 4.1.1.32
   H(+) + oxaloacetate + GTP <-> CO(2) + GDP(2-) + phosphoenolpyruvate  (intracellular)
   Genes: PPSC2_c4731 or MetaCyc_GBY1_4861_MONOMER

35. ITP:oxaloacetate carboxy-lyase (adding ITP; phosphoenolpyruvate-forming), EC 4.1.1.32, 4.1.1.49
   H(+) + CO(2) + phosphoenolpyruvate + IDP <-> ITP(3-) + oxaloacetate  (intracellular)
   Genes: PPSC2_c4731

36. (S)-malate:NADP+ oxidoreductase, EC 1.1.1.299, 1.1.1.82
   H(+) + oxaloacetate + NADPH <-> NADP(+) + (S)-malate  (intracellular)
   Genes: PPSC2_c1757 or MetaCyc_GBY1_1482_MONOMER or MetaCyc_GBY1_3730_MONOMER

37. (S)-Malate:NADP+ oxidoreductase(oxaloacetate-decarboxylating), EC 1.1.1.38, 1.1.1.39, 1.1.1.40, 4.1.1.3
   CO(2) + pyruvate + NADPH <-> NADP(+) + (S)-malate  (intracellular)
   Genes: MetaCyc_GBY1_1482_MONOMER or MetaCyc_GBY1_3730_MONOMER

38. diphosphate:oxaloacetate carboxy-lyase (transphosphorylating;phosphoenolpyruvate-forming), EC 4.1.1.38
   CO(2) + phosphoenolpyruvate + phosphate <-> diphosphate(3-) + oxaloacetate  (intracellular)
   Genes: MetaCyc_GBY1_4861_MONOMER

39. ATP:pyruvate 2-O-phosphotransferase, EC 2.7.1.40
   pyruvate + ATP <-> H(+) + ADP + phosphoenolpyruvate  (intracellular)
   Genes: PPSC2_c0341 or PPSC2_c1745 or PPSC2_c3117 or PPSC2_c2735 or MetaCyc_GBY1_362_MONOMER or MetaCyc_GBY1_1828_MONOMER

40. ATP:pyruvate,water phosphotransferase, EC 2.7.9.2
   H2O + pyruvate + ATP <-> 2 H(+) + AMP + phosphoenolpyruvate + phosphate  (intracellular)
   Genes: PPSC2_c2735 or PPSC2_c0341 or PPSC2_c1745

41. NTP:pyruvate O2-phosphotransferase, EC 2.7.1.40
   pyruvate + ribonucleoside triphosphate <-> ribonucleoside diphosphate + phosphoenolpyruvate  (intracellular)
   Genes: PPSC2_c0341 or PPSC2_c1745 or PPSC2_c2735

42. Succinate:ubiquinone oxidoreductase, EC 1.3.5.1
   succinate(2-) + Ubiquinone <-> Ubiquinol + fumarate(2-)  (intracellular)
   Genes: PPSC2_c4348 or PPSC2_c4349 or PPSC2_c4350